One subsystem of AGORA2 Escherichia coli KTE53, a genome-scale metabolic model of Escherichia coli KTE53, version 2.01: 23 reactions and 43 genes.

1. aspartate kinase, irreversible
   L-aspartate + ATP → 4-Phospho-L-aspartate + ADP  (cytosol)
   Genes: 1182660.3.23.peg or 1182660.3.456.peg or 1182660.3.4998.peg

2. aspartate-semialdehyde dehydrogenase, EC 1.2.1.11
   L-Aspartate 4-semialdehyde + NADP+ + phosphate ⇌ 4-Phospho-L-aspartate + H+ + NADPH  (cytosol)
   Genes: 1182660.3.3063_2.peg or 1182660.3.4409_2.peg
   MetaNetX MNXR832

3. Choline sulfate sulfohydrolase, EC 3.1.6.6
   Choline sulfate + H2O → Choline + H+ + sulfate  (cytosol)
   Genes: A1SE_RS00360
   MetaNetX MNXR1156

4. choline dehydrogenase, EC 1.1.1.-, 1.1.1.1
   Choline + NAD+ → betaine aldehyde + H+ + NADH  (cytosol)
   Genes: A1SE_RS18970 or (A1SE_RS13535 or A1SE_RS18905 or WP_000737369.1 or A1SE_RS01030 or WP_001528388.1 or A1SE_RS17490 or A1SE_RS12645 or A1SE_RS22510 or WP_000234746.1 or A1SE_RS20145)
   Rhea 33054; KEGG R08557; MetaNetX MNXR96697

5. betaine-aldehyde dehydrogenase, EC 1.2.1.8
   betaine aldehyde + H2O + NAD+ → glycine betaine + 2 H+ + NADH  (cytosol)
   Genes: A1SE_RS18965
   Rhea 15308; KEGG R02565; MetaNetX MNXR96237

6. betaine-aldehyde dehydrogenase, EC 1.2.1.8
   betaine aldehyde + H2O + NADP+ → glycine betaine + 2 H+ + NADPH  (cytosol)
   Genes: A1SE_RS18965
   Rhea 30070; KEGG R02566; MetaNetX MNXR96238

7. homoserine dehydrogenase (NADH), EC 1.1.1.3
   L-homoserine + NAD+ ⇌ L-Aspartate 4-semialdehyde + H+ + NADH  (cytosol)
   Genes: 1182660.3.456_1.peg or 1182660.3.4998_1.peg
   MetaNetX MNXR3044

8. homoserine dehydrogenase (NADPH), EC 1.1.1.3
   L-homoserine + NADP+ ⇌ L-Aspartate 4-semialdehyde + H+ + NADPH  (cytosol)
   Genes: 1182660.3.456.peg or 1182660.3.4998.peg
   MetaNetX MNXR3045

9. homoserine kinase, EC 2.7.1.39
   ATP + L-homoserine → ADP + H+ + O-phosphonato-L-homoserine(2-)  (cytosol)
   Genes: 1182660.3.457_6.peg
   Rhea 13988; KEGG R01771; MetaNetX MNXR100737

10. Threonine Synthase, EC 4.2.3.1
   H2O + O-phosphonato-L-homoserine(2-) → phosphate + L-threonine  (cytosol)
   Genes: 1182660.3.458.peg
   KEGG R01466; MetaNetX MNXR104846

11. Threonine aldolase
   L-threonine → Acetaldehyde + Glycine  (cytosol)
   Genes: 1182660.3.1312.peg

12. glycine-cleavage complex, EC 1.4.4.2
   Glycine + H+ + Lipoylprotein → S-Aminomethyldihydrolipoylprotein + CO2  (cytosol)
   Genes: A1SE_RS05325
   MetaNetX MNXR55549

13. glycine cleavage complex, EC 2.1.2.10
   S-Aminomethyldihydrolipoylprotein + 5,6,7,8-Tetrahydrofolate → Dihydrolipolprotein + 5,10-Methylenetetrahydrofolate + Ammonium  (cytosol)
   Genes: (A1SE_RS05320 and A1SE_RS05315) or (A1SE_RS07380 or WP_001028626.1)
   MetaNetX MNXR82977

14. glycine-cleavage complex, EC 1.8.1.4
   Dihydrolipolprotein + NAD+ → H+ + Lipoylprotein + NADH  (cytosol)
   Genes: A1SE_RS21245 or (A1SE_RS05325 and A1SE_RS05320) or (unknown gene and A1SE_RS05320 and unknown gene)
   MetaNetX MNXR2572

15. Glycine Hydroxymethyltransferase, Reversible, EC 2.1.2.1
   L-serine + 5,6,7,8-Tetrahydrofolate ⇌ Glycine + H2O + 5,10-Methylenetetrahydrofolate  (cytosol)
   Genes: 1182660.3.3312.peg
   Rhea 15484; KEGG R00945; MetaNetX MNXR100142

16. glycine C-acetyltransferase, EC 2.3.1.29
   Acetyl-CoA + Glycine ⇌ L-2-amino-3-oxobutanoic acid + CoA  (cytosol)
   Genes: 1182660.3.3934_5.peg or 1182660.3.4613_4.peg
   MetaNetX MNXR69171

17. L-threonine dehydrogenase, EC 1.1.1.103
   NAD+ + L-threonine → L-2-amino-3-oxobutanoic acid + H+ + NADH  (cytosol)
   Genes: 1182660.3.4612.peg
   MetaNetX MNXR69968

18. L-Threonine Deaminase, EC 4.3.1.19
   L-threonine → 2-Oxobutanoate + Ammonium  (cytosol)
   Genes: 1182660.3.4088_2.peg or 1182660.3.4809_3.peg
   KEGG R00996; MetaNetX MNXR104714

19. O-carbamoyl-L-serine ammonia-lyase (decarboxylating; pyruvate-forming)
   H2O + H+ + O-Carbamoyl-L-serine ⇌ CO2 + 2 Ammonium + Pyruvate  (cytosol)
   Genes: WP_000626404.1

20. 3-Phospho-D-glycerateNAD+ 2-oxidoreductase, EC 1.1.1.95
   3-Phospho-D-glycerate + NAD+ ⇌ 3-phosphonatooxypyruvate(3-) + H+ + NADH  (cytosol)
   Genes: 1182660.3.1638.peg or 1182660.3.3564.peg
   MetaNetX MNXR4184

21. Phosphoserine Transaminase, EC 2.6.1.52
   3-phosphonatooxypyruvate(3-) + L-glutamate → 2-Oxoglutarate + O-Phospho-L-serine  (cytosol)
   Genes: 1182660.3.1531_2.peg
   Rhea 14332; KEGG R04173; MetaNetX MNXR103225

22. Phosphoserine Phosphatase (L-Serine), EC 3.1.3.3
   H2O + O-Phospho-L-serine → phosphate + L-serine  (cytosol)
   Genes: 1182660.3.3322_6.peg or 1182660.3.437_4.peg
   Rhea 21211; KEGG R00582; MetaNetX MNXR103260

23. d_Serine deaminase, EC 4.3.1.18
   D-serine → Ammonium + Pyruvate  (cytosol)
   Genes: WP_000426391.1 or A1SE_RS07925
   MetaNetX MNXR84189

Subsystem: Glycine, serine, alanine, and threonine metabolism